Tryptophan metabolism in Klebsiella pneumoniae KCTC 2242
Subsystem of AGORA2 Klebsiella pneumoniae KCTC 2242, a genome-scale metabolic model of Klebsiella pneumoniae KCTC 2242, version 2.01. It holds 16 reactions and 33 genes.
Reactions are grouped by the subsystem they have in other AGORA2 strains.

1. 5-Hydroxy-L-Tryptophan Decarboxy-Lyase, EC 4.1.1.28
   5-hydroxy-L-tryptophan + H+ => CO2 + Serotonin  (cytoplasm)
   Genes: WP_004181636.1 or KPN2242_RS25330

2. 5-Hydroxykynurenamine Decarboxy-Lyase, EC 4.1.1.28
   5-hydroxykynurenine + H+ => 5-Hydroxykynurenamine + CO2  (cytoplasm)
   Genes: WP_004181636.1 or KPN2242_RS25330

3. Acetyl Coenzyme A C-Acetyltransferase, EC 2.3.1.9
   2 Acetyl-CoA <=> Acetoacetyl-CoA + CoA  (cytoplasm)
   Genes: WP_004150456.1 or KPN2242_RS11900 or KPN2242_RS17445 or KPN2242_RS20185 or WP_004179834.1 or KPN2242_RS17000 or KPN2242_RS25825 or KPN2242_RS13780 or KPN2242_RS10675 or KPN2242_RS25825 or KPN2242_RS17000 or WP_004899541.1 or KPN2242_RS13780 or WP_004224502.1 or WP_004898705.1 or WP_002916052.1 or WP_002913358.1 or WP_014599151.1 or KPN2242_RS17445 or KPN2242_RS20185 or KPN2242_RS11900

4. anthranilate synthase, EC 4.1.3.27
   chorismate + L-glutamine => anthranilate + L-glutamate + H+ + Pyruvate  (cytoplasm)
   Genes: KPN2242_RS09900 and KPN2242_RS09895

5. anthranilate phosphoribosyltransferase, EC 2.4.2.18
   anthranilate + 5-Phospho-alpha-D-ribose 1-diphosphate => Diphosphate + N-(5-Phospho-D-ribosyl)anthranilate  (cytoplasm)
   Genes: KPN2242_RS09895

6. phosphoribosylanthranilate isomerase, EC 5.3.1.24
   N-(5-Phospho-D-ribosyl)anthranilate <=> 1-(2-Carboxyphenylamino)-1-deoxy-D-ribulose 5-phosphate  (cytoplasm)
   Genes: KPN2242_RS09890

7. indole-3-glycerol-phosphate synthase, EC 4.1.1.48
   1-(2-Carboxyphenylamino)-1-deoxy-D-ribulose 5-phosphate + H+ => C-(3-Indolyl)-glycerol 3-phosphate + CO2 + H2O  (cytoplasm)
   Genes: KPN2242_RS09890

8. tryptophan synthase (indoleglycerol phosphate), EC 4.2.1.20
   C-(3-Indolyl)-glycerol 3-phosphate + L-serine => Glyceraldehyde 3-phosphate + H2O + L-tryptophan  (cytoplasm)
   Genes: (KPN2242_RS09885 and KPN2242_RS09880) or WP_004214536.1 or KPN2242_RS26520

9. (1S,2R)-1-C-(indol-3-yl)glycerol 3-phosphate, EC 4.2.1.20
   C-(3-Indolyl)-glycerol 3-phosphate <=> Glyceraldehyde 3-phosphate + Indole  (cytoplasm)
   Genes: (KPN2242_RS09880 and KPN2242_RS09885) or KPN2242_RS26520 or WP_004214536.1

10. tryptophan synthase (indole), EC 4.2.1.122, 4.2.1.20
   Indole + L-serine => H2O + L-tryptophan  (cytoplasm)
   Genes: (KPN2242_RS09885 and KPN2242_RS09880) or KPN2242_RS26520 or WP_004214536.1

11. L-Tryptophan Decarboxy-Lyase, EC 4.1.1.28
   H+ + L-tryptophan => CO2 + Tryptamine  (cytoplasm)
   Genes: KPN2242_RS25330 or WP_004181636.1

12. anthranilate synthase 2, EC 4.1.3.27
   chorismate + Ammonium => anthranilate + H2O + H+ + Pyruvate  (cytoplasm)
   Genes: KPN2242_RS09895 and KPN2242_RS09900

13. 5-(2-Formylethyl)-4,6-dihydroxypicolinate: NADP+ Oxidoreductase
   5-(beta-Formylethyl)-4,6-dihydroxypicolinate + H2O + NADP+ <=> 5-(beta-Carboxyethyl)-4,6-dihydroxypicolinate + 2 H+ + NADPH  (cytoplasm)
   Genes: WP_002920570.1 or WP_002913227.1 or KPN2242_RS12275 or WP_004224920.1 or KPN2242_RS22990

14. 5-(2-Formylethyl)-4,6-dihydroxypicolinate: NAD+ Oxidoreductase
   5-(beta-Formylethyl)-4,6-dihydroxypicolinate + H2O + NAD+ <=> 5-(beta-Carboxyethyl)-4,6-dihydroxypicolinate + 2 H+ + NADH  (cytoplasm)
   Genes: WP_002920570.1 or WP_002913227.1 or WP_004224920.1 or KPN2242_RS12275 or KPN2242_RS22990

15. Catalase, EC 1.11.1.6
   2 3-hydroxyanthranilate + 4 O2 => Cinnavalininate + 2 Hydrogen peroxide + 4 H+ + 2 superoxide  (cytoplasm)
   Genes: KPN2242_RS09785 or KPN2242_RS12540

16. Picolinic Acid Decarboxylase, EC 4.1.1.45
   cis,cis-2-amino-3-(3-oxoprop-1-enyl)but-2-enedioate + H+ => 2-aminomuconate 6-semialdehyde(1-) + CO2  (cytoplasm)
   Genes: WP_004901070.1 or WP_004180410.1